One subsystem of AGORA2 Streptococcus pneumoniae 459 5, a genome-scale metabolic model of Streptococcus pneumoniae 459 5, version 2.01: 23 reactions and 17 genes.

- chorismate + L-glutamine => 4-amino-4-deoxychorismate + L-glutamate in the cytosol. 4-amino-4-deoxychorismate synthase (EC 2.6.1.85), encoded by 497980.3.1807_21.peg or 497980.3.591_22.peg.
- 4-amino-4-deoxychorismate => 4-Aminobenzoate + H+ + Pyruvate in the cytosol. 4-aminobenzoate synthase (EC 4.1.3.38), encoded by 497980.3.591_22.peg.
- 2-Amino-4-hydroxy-6-hydroxymethyl-7,8-dihydropteridine + 4-Aminobenzoate => Dihydropteroate + H2O in the cytosol. dihydropteroate synthase (EC 2.5.1.15), encoded by CGSSP4595_RS04505.
- ATP + Dihydropteroate + L-glutamate => ADP + 7,8-Dihydrofolate + H+ + phosphate in the cytosol. dihydrofolate synthase (EC 6.3.2.12), encoded by 497980.3.173_11_19.peg or 497980.3.266_11_19.peg.
- 7,8-Dihydrofolate + NADP+ <=> Folate + NADPH in the cytosol. dihydrofolate reductase (EC 1.5.1.3), encoded by CGSSP4595_RS10725.
- 7,8-Dihydrofolate + H+ + NADPH <=> NADP+ + 5,6,7,8-Tetrahydrofolate in the cytosol. Dihydrofolate Reductase (EC 1.5.1.3), encoded by 497980.3.1560_12.peg.
- ATP + L-glutamate + 5,6,7,8-Tetrahydrofolate => ADP + H+ + phosphate + Tetrahydrofolyl-[Glu](2) in the cytosol. TetrahydrofolateL-glutamate gamma-ligase (ADP-forming) (EC 6.3.2.17), encoded by 497980.3.173_11_19.peg or 497980.3.266_11_19.peg.
- ATP + Formate + 5,6,7,8-Tetrahydrofolate => 10-Formyltetrahydrofolate + ADP + phosphate in the cytosol. Formate-Tetrahydrofolate Ligase (EC 6.3.2.17), encoded by CGSSP4595_RS08570.
- 10-Formyltetrahydrofolate + ATP + 4 L-glutamate => 10-formyltetrahydrofolate-[Glu](5) + ADP + 3 H2O + H+ + phosphate in the cytosol. Folylpolyglutamate Synthetase (10Fthf) (EC 6.3.2.17), encoded by (CGSSP4595_RS04510 or CGSSP4595_RS04055) and (CGSSP4595_RS04055 or CGSSP4595_RS04510).
- H2O + 5,10-Methenyltetrahydrofolate <=> 10-Formyltetrahydrofolate + H+ in the cytosol. Methenyltetrahydrofolate Cyclohydrolase (EC 3.5.4.9), encoded by CGSSP4595_RS08570 or (CGSSP4595_RS06760 and CGSSP4595_RS06760).
- 2-Amino-4-hydroxy-6-hydroxymethyl-7,8-dihydropteridine diphosphate + 4-Aminobenzoate => Dihydropteroate + Diphosphate in the cytosol. dihydropteroate synthase (EC 2.5.1.15), encoded by 497980.3.265.peg.
- meso-2,6-Diaminoheptanedioate + H2O + NADP+ <=> H+ + L-2-Amino-6-oxopimelate + NADPH + Ammonium in the cytosol. Meso-diaminopimelate D-dehydrogenase (EC 1.4.1.16), encoded by 497980.3.1965.peg.
- 7,8-dihydroneopterin 3-triphosphate(4-) + H2O => Dihydroneopterin monophosphate + H+ + Diphosphate in the cytosol. Dihydroneopterin triphosphate pyrophosphatase (EC 3.6.1.-), no gene assigned.
- Dihydroneopterin monophosphate + H2O => Dihydroneopterin + phosphate in the cytosol. Dihydroneopterin monophosphate dephosphorylase (EC 3.6.1.-), no gene assigned.
- Dihydroneopterin => 2-Amino-4-hydroxy-6-hydroxymethyl-7,8-dihydropteridine + glycolaldehyde in the cytosol. dihydroneopterin aldolase (EC 4.1.2.25), encoded by 497980.3.268_7.peg.
- 2-Amino-4-hydroxy-6-hydroxymethyl-7,8-dihydropteridine + ATP => 2-Amino-4-hydroxy-6-hydroxymethyl-7,8-dihydropteridine diphosphate + AMP + H+ in the cytosol. 2-amino-4-hydroxy-6-hydroxymethyldihydropteridine diphosphokinase (EC 2.7.6.3), encoded by 497980.3.268_7.peg.
- 5-formyltetrahydrofolate(2-) + ATP => ADP + 5,10-Methenyltetrahydrofolate + phosphate in the cytosol. 5-Formethyltetrahydrofolate Cyclo-Ligase (EC 6.3.3.2), encoded by CGSSP4595_RS13345.
- 5,10-Methylenetetrahydrofolate + NADP+ <=> 5,10-Methenyltetrahydrofolate + NADPH in the cytosol. Methylenetetrahydrofolate Dehydrogenase (NADP) (EC 1.5.1.5), encoded by CGSSP4595_RS06760 and CGSSP4595_RS06760.
- 5-Methyltetrahydrofolate + NADP+ <=> 2 H+ + 5,10-Methylenetetrahydrofolate + NADPH in the cytosol. methylenetetrahydrofolate reductase NADPH2 (EC 1.5.1.20), encoded by CGSSP4595_RS05710.
- GTP + H2O => Formamidopyrimidine nucleoside triphosphate in the cytosol. GTP 7, 8-8, 9-Dihydrolase (EC 3.5.4.16), encoded by CGSSP4595_RS04515.
- Formamidopyrimidine nucleoside triphosphate + H2O => 2,5-Diaminopyrimidine nucleoside triphosphate + Formate + H+ in the cytosol. Formamidopyrimidine Nucleoside Triphosphate 7, 8-8, 9-Dihydrolase (EC 3.5.4.16), encoded by CGSSP4595_RS04515.
- 2,5-Diaminopyrimidine nucleoside triphosphate => 2,5-Diamino-6-(5-triphosphoryl-3,4-trihydroxy-2-oxopentyl)- amino-4-oxopyrimidine in the cytosol. GTP 7, 8-8, 9-Dihydrolase (EC 3.5.4.16), encoded by CGSSP4595_RS04515.
- 7,8-dihydroneopterin 3-triphosphate(4-) + H2O => 2,5-Diamino-6-(5-triphosphoryl-3,4-trihydroxy-2-oxopentyl)- amino-4-oxopyrimidine in the cytosol. 2-Amino-4-Hydroxy-6- (Erythro-1, 2, 3-Trihydroxypropyl) Dihydropteridine Triphosphate 7, 8-8, 9-Dihydrolase (EC 3.5.4.16), encoded by CGSSP4595_RS04515.

Subsystem: Folate metabolism